One subsystem of OptFlux repository model STM_v1.0, a genome-scale metabolic model of Salmonella enterica subsp. enterica serovar Typhimurium str. LT2: 21 reactions and 30 genes.

1. aconitate isomerase spontaneous, EC 5.3.3.7
   trans-Aconitate ⇌ cis-Aconitate  (cytosol)
   Genes: none (spontaneous)

2. ATP maintenance requirement, EC 3.6.1.15, 3.6.1.3, 3.6.1.5
   H2O + ATP → ADP + Phosphate + H  (cytosol)

3. Cyanide sulfurtransferase, EC 2.8.1.1
   Thiosulfate + Hydrogen-cyanide → H + Sulfite + Thiocyanate  (cytosol)
   Genes: glpE

4. DsbA protein reoxidation reaction aerobic
   Ubiquinone-8 [cytosol] + periplasmic-protein-disulfide-isomerase-I-reduced [periplasm] → Ubiquinol-8 [cytosol] + periplasmic-protein-disulfide-isomerase-I-oxidized [periplasm]
   Genes: dsbA and dsbB

5. DsbA protein reoxidation reaction anaerobic
   Menaquinone-8 [cytosol] + periplasmic-protein-disulfide-isomerase-I-reduced [periplasm] → Menaquinol-8 [cytosol] + periplasmic-protein-disulfide-isomerase-I-oxidized [periplasm]
   Genes: dsbA and dsbB

6. DsbCglutathione thiotransferase
   2 Reduced-glutathione + protein-disulfide-isomerase-II-oxidized → Oxidized-glutathione + protein-disulfide-isomerase-II-reduced  (periplasm)
   Genes: dsbC

7. DsbD reductase
   fused-thioldisulfide-interchange-protein-oxidized + Reduced-thioredoxin → Oxidized-thioredoxin + fused-thioldisulfide-interchange-protein-reduced  (cytosol)
   Genes: (dsbD and trxA) or (dsbD and trxC)

8. DsbGglutathione thiotransferase
   2 Reduced-glutathione + periplasmic-disulfide-isomerasethiol-disulphide-oxidase-oxidized → Oxidized-glutathione + periplasmic-disulfide-isomerasethiol-disulphide-oxidase-reduced  (periplasm)
   Genes: dsbG

9. flavodoxin reductase NADPH, EC 1.19.1.1, 1.19.1.
   H + Nicotinamide-adenine-dinucleotide-phosphate--reduced + flavodoxin-oxidized → Nicotinamide-adenine-dinucleotide-phosphate + flavodoxin-reduced  (cytosol)
   Genes: (fldA and fpr) or (fldB and fpr)

10. glutaredoxin reductase, EC 1.8.4.2
   2 Reduced-glutathione + glutaredoxin-oxidized → glutaredoxin-reduced + Oxidized-glutathione  (cytosol)
   Genes: grxC or grxA or ydhD or grxB

11. HCO3 equilibration reaction, EC 4.2.1.1
   H2O + CO2 ⇌ H + Bicarbonate  (cytosol)
   Genes: yadF

12. oxamate transcarbamoylase, EC 2.1.3.5
   Phosphate + Oxalureate → Carbamoyl-phosphate + Oxamate  (cytosol)

13. Carbamate kinase, EC 2.7.2.2
   ATP + CO2 + Ammonium ⇌ ADP + Carbamoyl-phosphate + 2 H  (cytosol)
   Genes: arcC or STM4466

14. Selenophosphate synthase, EC 2.7.9.3
   H2O + ATP + Selenide → Phosphate + AMP + Selenophosphate  (cytosol)
   Genes: selD

15. superoxide dismutase, EC 1.15.1.1
   2 H + 2 Superoxide-anion → O2 + Hydrogen-peroxide  (cytosol)
   Genes: sodA or sodB Closed in the default model.

16. hydrogen peroxide reductase thioredoxin, EC 1.11.1.15, 1.11.1.16
   Hydrogen-peroxide + Reduced-thioredoxin → Oxidized-thioredoxin + 2 H2O  (cytosol)
   Genes: ((ahpF and ahpC) or (ahpF and STM0402)) and (trxC or trxA)

17. catalase, EC 1.11.1.21, 1.11.1.6
   2 Hydrogen-peroxide → O2 + 2 H2O  (cytosol)
   Genes: katE or katG or STM1731 Closed in the default model.

18. superoxide dismutase, EC 1.15.1.1
   2 H + 2 Superoxide-anion → O2 + Hydrogen-peroxide  (periplasm)
   Genes: sodC or sodC Closed in the default model.

19. uricase, EC 1.7.3.3
   2 H2O + O2 + Urate → CO2 + Hydrogen-peroxide + Allantoin  (cytosol)

20. apolipoprotein N acyltransferase phosphatidylethanolamine periplasm
   phosphatidylethanolamine-dihexadecanoyl-n-C160 + Braun apolipoprotein → 2-Acyl-sn-glycero-3-phosphoethanolamine-n-C160 + Braun lipoprotein  (periplasm)
   Genes: lnt and lpp

21. apolipoprotein N acyltransferase phosphatidylglycerol periplasm
   Phosphatidylglycerol-dihexadecanoyl-n-C160 + Braun apolipoprotein → 2-Acyl-sn-glycero-3-phosphoglycerol-n-C160 + Braun lipoprotein  (periplasm)
   Genes: lnt and lpp

Genes: glpE, dsbA, dsbB, dsbC, dsbD, trxA, trxC, dsbG, fldA, fpr, fldB, grxC, grxA, ydhD, grxB, yadF, selD, sodA, sodB, sodC, ahpF, ahpC, STM0402, arcC, STM4466, katE, katG, STM1731, lnt, lpp

Subsystem: Unassigned